One subsystem of The Consensus Genome-Scale Metabolic Model of Yeast (hongzhonglu/digital_cell_course), a genome-scale metabolic model of Saccharomyces cerevisiae S288C: 3 reactions.

reaction | equation | compartment | EC | gene rule | PMID
L-arabinitol:NAD+ 4-oxidoreductase (L-xylulose-forming) | L-arabinitol + NAD -> H+ + NADH + L-xylulose | cytoplasm | 1.1.1.12 | - | -
Xylitol:NADP+ 4-oxidoreductase (L-xylulose-forming) | H+ + NADPH + L-xylulose <-> NADP(+) + xylitol | cytoplasm | 1.1.1.10 | - | -
D-arabinitol:NAT 4-oxidoreductase | NAD + D-arabinitol -> D-xylulose + H+ + NADH | cytoplasm | 1.1.1.11 | - | -

Subsystem: Pentose and glucuronate interconversions